AGORA2 Moraxella catarrhalis 12P80B1: Fatty acid synthesis
Organism: Moraxella catarrhalis 12P80B1
126 reactions and 7 genes.
Reactions are grouped by the subsystem they have in other AGORA2 strains.

reaction | equation | compartment | EC | gene rule | PMID
2-methylpropionyl-ACPmalonyl-[acyl-carrier-protein] C-acyltransferase (decarboxylating) | 2-methylpropionyl-ACP,isobutyryl-ACP + H+ + Malonyl-[acyl-carrier protein] => 4-methyl-3-oxo-pentanoyl-ACP + acyl carrier protein + CO2 | cytoplasm | 2.3.1.41 | E9O_00305 and unknown gene | -
4-methyl-3-oxo-pentanoyl-ACPNADP+ oxidoreductase | 4-methyl-3-oxo-pentanoyl-ACP + H+ + NADPH <=> 4-methyl-3-hydroxy-pentanoyl-ACP + NADP+ | cytoplasm | 1.1.1.100 | E9O_03779 or E9O_07723 | -
3-methylbutanoyl-ACPmalonyl-[acyl-carrier-protein] C-acyltransferase (decarboxylating) | 3-methylbutanoyl-ACP,isovaleryl-ACP + H+ + Malonyl-[acyl-carrier protein] => 5-methyl-3-oxo-hexanoyl-ACP + acyl carrier protein + CO2 | cytoplasm | 2.3.1.41 | E9O_00305 and unknown gene | -
5-methyl-3-oxo-hexanoyl-ACPNADP+ oxidoreductase | 5-methyl-3-oxo-hexanoyl-ACP + H+ + NADPH <=> 5-methyl-3-hydroxy-hexanoyl-ACP + NADP+ | cytoplasm | 1.1.1.100 | E9O_07723 or E9O_03779 | -
5-methyl-3-hydroxy-hexanoyl-ACP hydro-lyase | 5-methyl-3-hydroxy-hexanoyl-ACP => 5-methyl-trans-hex-2-enoyl-ACP + H2O | cytoplasm | 4.2.1.59 | - | -
5-methyl-trans-hex-2-enoyl-ACPNAD+ oxidoreductase (A-specific) | 5-methyl-trans-hex-2-enoyl-ACP + H+ + NADH => 5-methyl-hexanoyl-ACP + NAD+ | cytoplasm | 1.3.1.9 | E9O_05141 | -
5-methyl-hexanoyl-ACPmalonyl-[acyl-carrier-protein] C-acyltransferase (decarboxylating) | 5-methyl-hexanoyl-ACP + H+ + Malonyl-[acyl-carrier protein] => 7-methyl-3-oxo-octanoyl-ACP + acyl carrier protein + CO2 | cytoplasm | 2.3.1.41 | unknown gene and E9O_00305 | -
7-methyl-3-oxo-octanoyl-ACPNADP+ oxidoreductase | 7-methyl-3-oxo-octanoyl-ACP + H+ + NADPH <=> 7-methyl-3-hydroxy-octanoyl-ACP + NADP+ | cytoplasm | 1.1.1.100 | E9O_03779 or E9O_07723 | -
7-methyl-3-hydroxy-octanoyl-ACP hydro-lyase | 7-methyl-3-hydroxy-octanoyl-ACP => 7-methyl-trans-oct-2-enoyl-ACP + H2O | cytoplasm | 4.2.1.59 | - | -
7-methyl-trans-oct-2-enoyl-ACPNAD+ oxidoreductase (A-specific) | 7-methyl-trans-oct-2-enoyl-ACP + H+ + NADH => 7-methyl-octanoyl-ACP + NAD+ | cytoplasm | 1.3.1.9 | E9O_05141 | -
7-methyl-octanoyl-ACPmalonyl-[acyl-carrier-protein] C-acyltransferase (decarboxylating) | 7-methyl-octanoyl-ACP + H+ + Malonyl-[acyl-carrier protein] => 9-methyl-3-oxo-decanoyl-ACP + acyl carrier protein + CO2 | cytoplasm | 2.3.1.41 | E9O_00305 and unknown gene | -
9-methyl-3-oxo-decanoyl-ACPNADP+ oxidoreductase | 9-methyl-3-oxo-decanoyl-ACP + H+ + NADPH <=> 9-methyl-3-hydroxy-decanoyl-ACP + NADP+ | cytoplasm | 1.1.1.100 | E9O_07723 or E9O_03779 | -
9-methyl-3-hydroxy-decanoyl-ACP hydro-lyase | 9-methyl-3-hydroxy-decanoyl-ACP => 9-methyl-trans-dec-2-enoyl-ACP + H2O | cytoplasm | 4.2.1.59 | - | -
9-methyl-trans-dec-2-enoyl-ACPNAD+ oxidoreductase (A-specific) | 9-methyl-trans-dec-2-enoyl-ACP + H+ + NADH => 9-methyl-decanoyl-ACP + NAD+ | cytoplasm | 1.3.1.9 | E9O_05141 | -
9-methyl-decanoyl-ACPmalonyl-[acyl-carrier-protein] C-acyltransferase (decarboxylating) | 9-methyl-decanoyl-ACP + H+ + Malonyl-[acyl-carrier protein] => 11-methyl-3-oxo-dodecanoyl-ACP + acyl carrier protein + CO2 | cytoplasm | 2.3.1.41 | unknown gene and E9O_00305 | -
11-methyl-3-oxo-dodecanoyl-ACPNADP+ oxidoreductase | 11-methyl-3-oxo-dodecanoyl-ACP + H+ + NADPH <=> 11-methyl-3-hydroxy-dodecanoyl-ACP + NADP+ | cytoplasm | 1.1.1.100 | E9O_07723 or E9O_03779 | -
11-methyl-3-hydroxy-dodecanoyl-ACP hydro-lyase | 11-methyl-3-hydroxy-dodecanoyl-ACP => 11-methyl-trans-dodec-2-enoyl-ACP + H2O | cytoplasm | 4.2.1.59 | - | -
11-methyl-trans-dodec-2-enoyl-ACPNAD+ oxidoreductase (A-specific) | 11-methyl-trans-dodec-2-enoyl-ACP + H+ + NADH => 11-methyl-dodecanoyl-ACP + NAD+ | cytoplasm | 1.3.1.9 | E9O_05141 | -
11-methyl-dodecanoyl-ACPmalonyl-[acyl-carrier-protein] C-acyltransferase (decarboxylating) | 11-methyl-dodecanoyl-ACP + H+ + Malonyl-[acyl-carrier protein] => 13-methyl-3-oxo-tetra-decanoyl-ACP + acyl carrier protein + CO2 | cytoplasm | 2.3.1.41 | unknown gene and E9O_00305 | -
13-methyl-3-oxo-tetra-decanoyl-ACPNADP+ oxidoreductase | 13-methyl-3-oxo-tetra-decanoyl-ACP + H+ + NADPH <=> 13-methyl-3-hydroxy-tetra-decanoyl-ACP + NADP+ | cytoplasm | 1.1.1.100 | E9O_03779 or E9O_07723 | -
13-methyl-3-hydroxy-tetra-decanoyl-ACP hydro-lyase | 13-methyl-3-hydroxy-tetra-decanoyl-ACP => 13-methyl-trans-tetra-dec-2-enoyl-ACP + H2O | cytoplasm | 4.2.1.59 | - | -
13-methyl-trans-tetra-dec-2-enoyl-ACPNAD+ oxidoreductase (A-specific) | 13-methyl-trans-tetra-dec-2-enoyl-ACP + H+ + NADH => 13-methyl-tetra-decanoyl-ACP + NAD+ | cytoplasm | 1.3.1.9 | E9O_05141 | -
13-methyl-tetra-decanoyl-ACPmalonyl-[acyl-carrier-protein] C-acyltransferase (decarboxylating) | 13-methyl-tetra-decanoyl-ACP + H+ + Malonyl-[acyl-carrier protein] => 15-methyl-3-oxo-hexa-decanoyl-ACP + acyl carrier protein + CO2 | cytoplasm | 2.3.1.41 | unknown gene and E9O_00305 | -
15-methyl-3-oxo-hexa-decanoyl-ACPNADP+ oxidoreductase | 15-methyl-3-oxo-hexa-decanoyl-ACP + H+ + NADPH <=> 15-methyl-3-hydroxy-hexa-decanoyl-ACP + NADP+ | cytoplasm | 1.1.1.100 | E9O_03779 or E9O_07723 | -
15-methyl-3-hydroxy-hexa-decanoyl-ACP hydro-lyase | 15-methyl-3-hydroxy-hexa-decanoyl-ACP => 15-methyl-trans-hexa-dec-2-enoyl-ACP + H2O | cytoplasm | 4.2.1.59 | - | -
15-methyl-trans-hexa-dec-2-enoyl-ACPNAD+ oxidoreductase (A-specific) | 15-methyl-trans-hexa-dec-2-enoyl-ACP + H+ + NADH => 15-methyl-hexa-decanoyl-ACP + NAD+ | cytoplasm | 1.3.1.9 | E9O_05141 | -
4-methyl-3-oxo-hexanoyl-ACPmalonyl-[acyl-carrier-protein] C-acyltransferase (decarboxylating) | 2-methylbutanoyl-ACP,2-methylbutyryl-ACP + H+ + Malonyl-[acyl-carrier protein] => 4-methyl-3-oxo-hexanoyl-ACP + acyl carrier protein + CO2 | cytoplasm | 2.3.1.41 | unknown gene and E9O_00305 | -
4-methyl-3-oxo-hexanoyl-ACPNADP+ oxidoreductase | 4-methyl-3-oxo-hexanoyl-ACP + H+ + NADPH <=> 4-methyl-3-hydroxy-hexanoyl-ACP + NADP+ | cytoplasm | 1.1.1.100 | E9O_03779 or E9O_07723 | -
4-methyl-3-hydroxy-hexanoyl-ACP hydro-lyase | 4-methyl-3-hydroxy-hexanoyl-ACP => 4-methyl-trans-hex-2-enoyl-ACP + H2O | cytoplasm | 4.2.1.59 | - | -
4-methyl-trans-hex-2-enoyl-ACPNAD+ oxidoreductase (A-specific) | 4-methyl-trans-hex-2-enoyl-ACP + H+ + NADH => 4-methyl-hexanoyl-ACP + NAD+ | cytoplasm | 1.3.1.9 | E9O_05141 | -
4-methyl-hexanoyl-ACPmalonyl-[acyl-carrier-protein] C-acyltransferase (decarboxylating) | 4-methyl-hexanoyl-ACP + H+ + Malonyl-[acyl-carrier protein] => 6-methyl-3-oxo-octanoyl-ACP + acyl carrier protein + CO2 | cytoplasm | 2.3.1.41 | unknown gene and E9O_00305 | -
6-methyl-3-oxo-octanoyl-ACPNADP+ oxidoreductase | 6-methyl-3-oxo-octanoyl-ACP + H+ + NADPH <=> 6-methyl-3-hydroxy-octanoyl-ACP + NADP+ | cytoplasm | 1.1.1.100 | E9O_07723 or E9O_03779 | -
6-methyl-3-hydroxy-octanoyl-ACP hydro-lyase | 6-methyl-3-hydroxy-octanoyl-ACP => 6-methyl-trans-oct-2-enoyl-ACP + H2O | cytoplasm | 4.2.1.59 | - | -
6-methyl-trans-oct-2-enoyl-ACPNAD+ oxidoreductase (A-specific) | 6-methyl-trans-oct-2-enoyl-ACP + H+ + NADH => 6-methyl-octanoyl-ACP + NAD+ | cytoplasm | 1.3.1.9 | E9O_05141 | -
6-methyl-octanoyl-ACPmalonyl-[acyl-carrier-protein] C-acyltransferase (decarboxylating) | 6-methyl-octanoyl-ACP + H+ + Malonyl-[acyl-carrier protein] => 8-methyl-3-oxo-decanoyl-ACP + acyl carrier protein + CO2 | cytoplasm | 2.3.1.41 | unknown gene and E9O_00305 | -
8-methyl-3-oxo-decanoyl-ACPNADP+ oxidoreductase | 8-methyl-3-oxo-decanoyl-ACP + H+ + NADPH <=> 8-methyl-3-hydroxy-decanoyl-ACP + NADP+ | cytoplasm | 1.1.1.100 | E9O_03779 or E9O_07723 | -
8-methyl-3-hydroxy-decanoyl-ACP hydro-lyase | 8-methyl-3-hydroxy-decanoyl-ACP => 8-methyl-trans-dec-2-enoyl-ACP + H2O | cytoplasm | 4.2.1.59 | - | -
8-methyl-trans-dec-2-enoyl-ACPNAD+ oxidoreductase (A-specific) | 8-methyl-trans-dec-2-enoyl-ACP + H+ + NADH => 8-methyl-decanoyl-ACP + NAD+ | cytoplasm | 1.3.1.9 | E9O_05141 | -
8-methyl-decanoyl-ACPmalonyl-[acyl-carrier-protein] C-acyltransferase (decarboxylating) | 8-methyl-decanoyl-ACP + H+ + Malonyl-[acyl-carrier protein] => 10-methyl-3-oxo-dodecanoyl-ACP + acyl carrier protein + CO2 | cytoplasm | 2.3.1.41 | E9O_00305 and unknown gene | -
10-methyl-3-oxo-dodecanoyl-ACPNADP+ oxidoreductase | 10-methyl-3-oxo-dodecanoyl-ACP + H+ + NADPH <=> 10-methyl-3-hydroxy-dodecanoyl-ACP + NADP+ | cytoplasm | 1.1.1.100 | E9O_03779 or E9O_07723 | -
10-methyl-3-hydroxy-dodecanoyl-ACP hydro-lyase | 10-methyl-3-hydroxy-dodecanoyl-ACP => 10-methyl-trans-dodec-2-enoyl-ACP + H2O | cytoplasm | 4.2.1.59 | - | -
10-methyl-trans-dodec-2-enoyl-ACPNAD+ oxidoreductase (A-specific) | 10-methyl-trans-dodec-2-enoyl-ACP + H+ + NADH => 10-methyl-dodecanoyl-ACP + NAD+ | cytoplasm | 1.3.1.9 | E9O_05141 | -
10-methyl-dodecanoyl-ACPmalonyl-[acyl-carrier-protein] C-acyltransferase (decarboxylating) | 10-methyl-dodecanoyl-ACP + H+ + Malonyl-[acyl-carrier protein] => 12-methyl-3-oxo-tetra-decanoyl-ACP + acyl carrier protein + CO2 | cytoplasm | 2.3.1.41 | unknown gene and E9O_00305 | -
12-methyl-3-oxo-tetra-decanoyl-ACPNADP+ oxidoreductase | 12-methyl-3-oxo-tetra-decanoyl-ACP + H+ + NADPH <=> 12-methyl-3-hydroxy-tetra-decanoyl-ACP + NADP+ | cytoplasm | 1.1.1.100 | E9O_03779 or E9O_07723 | -
12-methyl-3-hydroxy-tetra-decanoyl-ACP hydro-lyase | 12-methyl-3-hydroxy-tetra-decanoyl-ACP => 12-methyl-trans-tetra-dec-2-enoyl-ACP + H2O | cytoplasm | 4.2.1.59 | - | -
12-methyl-trans-tetra-dec-2-enoyl-ACPNAD+ oxidoreductase (A-specific) | 12-methyl-trans-tetra-dec-2-enoyl-ACP + H+ + NADH => 12-methyl-tetra-decanoyl-ACP + NAD+ | cytoplasm | 1.3.1.9 | E9O_05141 | -
12-methyl-tetra-decanoyl-ACPmalonyl-[acyl-carrier-protein] C-acyltransferase (decarboxylating) | 12-methyl-tetra-decanoyl-ACP + H+ + Malonyl-[acyl-carrier protein] => 14-methyl-3-oxo-hexa-decanoyl-ACP + acyl carrier protein + CO2 | cytoplasm | 2.3.1.41 | E9O_00305 and unknown gene | -
14-methyl-3-oxo-hexa-decanoyl-ACPNADP+ oxidoreductase | 14-methyl-3-oxo-hexa-decanoyl-ACP + H+ + NADPH <=> 14-methyl-3-hydroxy-hexa-decanoyl-ACP + NADP+ | cytoplasm | 1.1.1.100 | E9O_07723 or E9O_03779 | -
14-methyl-3-hydroxy-hexa-decanoyl-ACP hydro-lyase | 14-methyl-3-hydroxy-hexa-decanoyl-ACP => 14-methyl-trans-hexa-dec-2-enoyl-ACP + H2O | cytoplasm | 4.2.1.59 | - | -
14-methyl-trans-hexa-dec-2-enoyl-ACPNAD+ oxidoreductase (A-specific) | 14-methyl-trans-hexa-dec-2-enoyl-ACP + H+ + NADH => 14-methyl-hexa-decanoyl-ACP + NAD+ | cytoplasm | 1.3.1.9 | E9O_05141 | -
10-methyl-trans-undec-2-enoyl-ACPNAD+ oxidoreductase (A-specific) | 10-methyl-trans-undec-2-enoyl-ACP + H+ + NADH => 10-methyl-undecanoyl-ACP + NAD+ | cytoplasm | 1.3.1.9 | E9O_05141 | -
10-methyl-undecanoyl-ACPmalonyl-[acyl-carrier-protein] C-acyltransferase (decarboxylating) | 10-methyl-undecanoyl-ACP + H+ + Malonyl-[acyl-carrier protein] => 12-methyl-3-oxo-tridecanoyl-ACP + acyl carrier protein + CO2 | cytoplasm | 2.3.1.41 | E9O_00305 and unknown gene | -
12-methyl-3-oxo-tridecanoyl-ACPNADP+ oxidoreductase | 12-methyl-3-oxo-tridecanoyl-ACP + H+ + NADPH <=> 12-methyl-3-hydroxy-tridecanoyl-ACP + NADP+ | cytoplasm | 1.1.1.100 | E9O_07723 or E9O_03779 | -
12-methyl-trans-tridec-2-enoyl-ACPNAD+ oxidoreductase (A-specific) | 12-methyl-trans-tridec-2-enoyl-ACP + H+ + NADH => 12-methyl-tridecanoyl-ACP + NAD+ | cytoplasm | 1.3.1.9 | E9O_05141 | -
12-methyl-tridecanoyl-ACPmalonyl-[acyl-carrier-protein] C-acyltransferase (decarboxylating) | 12-methyl-tridecanoyl-ACP + H+ + Malonyl-[acyl-carrier protein] => 14-methyl-3-oxo-pentadecanoyl-ACP + acyl carrier protein + CO2 | cytoplasm | 2.3.1.41 | E9O_00305 and unknown gene | -
14-methyl-3-oxo-pentadecanoyl-ACPNADP+ oxidoreductase | 14-methyl-3-oxo-pentadecanoyl-ACP + H+ + NADPH <=> 14-methyl-3-hydroxy-pentadecanoyl-ACP + NADP+ | cytoplasm | 1.1.1.100 | E9O_03779 or E9O_07723 | -
14-methyl-trans-pentadec-2-enoyl-ACPNAD+ oxidoreductase (A-specific) | 14-methyl-trans-pentadec-2-enoyl-ACP + H+ + NADH => 14-methyl-pentadecanoyl-ACP + NAD+ | cytoplasm | 1.3.1.9 | E9O_05141 | -
4-methyl-trans-pent-2-enoyl-ACPNAD+ oxidoreductase (A-specific) | 4-methyl-trans-pent-2-enoyl-ACP + H+ + NADH => 4-methyl-pentanoyl-ACP + NAD+ | cytoplasm | 1.3.1.9 | E9O_05141 | -
4-methyl-pentanoyl-ACPmalonyl-[acyl-carrier-protein] C-acyltransferase (decarboxylating) | 4-methyl-pentanoyl-ACP + H+ + Malonyl-[acyl-carrier protein] => 6-methyl-3-oxo-heptanoyl-ACP + acyl carrier protein + CO2 | cytoplasm | 2.3.1.41 | E9O_00305 and unknown gene | -
6-methyl-3-oxo-heptanoyl-ACPNADP+ oxidoreductase | 6-methyl-3-oxo-heptanoyl-ACP + H+ + NADPH <=> 6-methyl-3-hydroxy-heptanoyl-ACP + NADP+ | cytoplasm | 1.1.1.100 | E9O_07723 or E9O_03779 | -
6-methyl-trans-hept-2-enoyl-ACPNAD+ oxidoreductase (A-specific) | 6-methyl-trans-hept-2-enoyl-ACP + H+ + NADH => 6-methyl-heptanoyl-ACP + NAD+ | cytoplasm | 1.3.1.9 | E9O_05141 | -
6-methyl-heptanoyl-ACPmalonyl-[acyl-carrier-protein] C-acyltransferase (decarboxylating) | 6-methyl-heptanoyl-ACP + H+ + Malonyl-[acyl-carrier protein] => 8-methyl-3-oxo-nonanoyl-ACP + acyl carrier protein + CO2 | cytoplasm | 2.3.1.41 | E9O_00305 and unknown gene | -
8-methyl-3-oxo-nonanoyl-ACPNADP+ oxidoreductase | 8-methyl-3-oxo-nonanoyl-ACP + H+ + NADPH <=> 8-methyl-3-hydroxy-nonanoyl-ACP + NADP+ | cytoplasm | 1.1.1.100 | E9O_07723 or E9O_03779 | -
8-methyl-trans-non-2-enoyl-ACPNAD+ oxidoreductase (A-specific) | 8-methyl-trans-non-2-enoyl-ACP + H+ + NADH => 8-methyl-nonanoyl-ACP + NAD+ | cytoplasm | 1.3.1.9 | E9O_05141 | -
8-methyl-nonanoyl-ACPmalonyl-[acyl-carrier-protein] C-acyltransferase (decarboxylating) | 8-methyl-nonanoyl-ACP + H+ + Malonyl-[acyl-carrier protein] => 10-methyl-3-oxo-undecanoyl-ACP + acyl carrier protein + CO2 | cytoplasm | 2.3.1.41 | unknown gene and E9O_00305 | -
10-methyl-3-oxo-undecanoyl-ACPNADP+ oxidoreductase | 10-methyl-3-oxo-undecanoyl-ACP + H+ + NADPH <=> 10-methyl-3-hydroxy-undecanoyl-ACP + NADP+ | cytoplasm | 1.1.1.100 | E9O_07723 or E9O_03779 | -
3-hydroxyacyl-CoA dehydratase (3-hydroxyisobutyryl-CoA) | 2-Methylprop-2-enoyl-CoA + H2O => (S)-3-Hydroxyisobutyryl-CoA | cytoplasm | 4.2.1.17 | E9O_08565 | -
2-Methylprop-2-enoyl-CoA (2-Methylbut-2-enoyl-CoA) | 2-methylcrotonoyl-CoA(4-) + H2O <=> (2S,3S)-3-hydroxy-2-methylbutanoyl-CoA(4-) | cytoplasm | 4.2.1.17 | E9O_08565 | -
3-hydroxyacyl-CoA dehydrogenase (2-Methylacetoacetyl-CoA) | (2S,3S)-3-hydroxy-2-methylbutanoyl-CoA(4-) + NAD+ <=> 2-methylacetoacetyl-CoA(4-) + H+ + NADH | cytoplasm | 1.1.1.35 | E9O_08565 and unknown gene | -
Fatty-Acid- Coenzyme A Ligase (Tetradecanoate) | ATP + CoA + tetradecanoate (n-C14:0) => AMP + Diphosphate + Tetradecanoyl-CoA (n-C14:0CoA) | cytoplasm | 6.2.1.3 | E9O_04309 | -
C160 Fatty Acid Activation | ATP + CoA + Hexadecanoate (n-C16:0) => AMP + Palmitoyl-CoA (n-C16:0CoA) + Diphosphate | cytoplasm | 6.2.1.3 | E9O_04309 | -
Fatty-Acid- Coenzyme A Ligase (Hexadecenoate) | ATP + CoA + Hexadecenoate (n-C16:1) <=> AMP + Hexadecenoyl-CoA (n-C16:1CoA) + Diphosphate | cytoplasm | - | E9O_04309 | -
C180 Fatty Acid Activation | ATP + CoA + octadecanoate (n-C18:0) => AMP + Diphosphate + Stearoyl-CoA (n-C18:0CoA) | cytoplasm | 6.2.1.3 | E9O_04309 | -
C181 Fatty Acid Activation | ATP + CoA + octadecenoate (n-C18:1) => AMP + Octadecenoyl-CoA (n-C18:1CoA) + Diphosphate | cytoplasm | 6.2.1.3 | E9O_04309 | -
fatty-acid--CoA ligase (ANTEISO15) | ATP + CoA + Fatty acid (Anteiso-C15:0) <=> fa4coa,Anteiso-C15:0 CoA Anteisopentadecanoyl-CoA + AMP + Diphosphate | cytoplasm | 6.2.1.3 | E9O_04309 | -
fatty-acid--CoA ligase (ANTEISO17) | ATP + CoA + Fatty acid (Anteiso-C17:0) <=> fa12coa,Anteiso-C17:0 CoA Anteisoheptadecanoyl-CoA + AMP + Diphosphate | cytoplasm | 6.2.1.3 | E9O_04309 | -
fatty-acid--CoA ligase (ISO14) | ATP + CoA + Fatty acid (Iso-C14:0) <=> AMP + fa1coa,Iso-C14:0 CoA Isotetradecanoyl-CoA + Diphosphate | cytoplasm | 6.2.1.3 | E9O_04309 | -
fatty-acid--CoA ligase (ISO15) | ATP + CoA + Fatty acid (Iso-C15:0) <=> AMP + fa3coa,Iso-C15:0 CoA Isopentadecanoyl-CoA + Diphosphate | cytoplasm | 6.2.1.3 | E9O_04309 | -
fatty-acid--CoA ligase (ISO16) | ATP + CoA + Fatty acid (iso-C16:0) <=> AMP + fa6coa,Iso-C16:0 CoA Isohexadecanoyl-CoA + Diphosphate | cytoplasm | 6.2.1.3 | E9O_04309 | -
fatty-acid--CoA ligase (ISO17) | ATP + CoA + Fatty acid (Iso-C17:0) <=> AMP + fa11coa, Iso-C17:0 CoA Isoheptadecanoyl-CoA + Diphosphate | cytoplasm | 6.2.1.3 | E9O_04309 | -
3-hydroxyacyl-CoA dehydrogenase (acetoacetyl-CoA) | Acetoacetyl-CoA + H+ + NADH <=> (S)-3-hydroxybutanoyl-CoA(4-) + NAD+ | cytoplasm | 1.1.1.35 | unknown gene and E9O_08565 | -
3-hydroxyacyl-CoA dehydratase (3-hydroxybutanoyl-CoA) | (S)-3-hydroxybutanoyl-CoA(4-) <=> crotonoyl-CoA(4-) + H2O | cytoplasm | 4.2.1.17 | E9O_08565 | -
3-hydroxyacyl-CoA dehydrogenase (3-oxohexanoyl-CoA) | 3-Oxohexanoyl-CoA + H+ + NADH <=> (S)-3-Hydroxyhexanoyl-CoA + NAD+ | cytoplasm | 1.1.1.35 | unknown gene and E9O_08565 | -
3-hydroxyacyl-CoA dehydrogenase (3-oxooctanoyl-CoA) | 3-Oxooctanoyl-CoA + H+ + NADH <=> (S)-3-Hydroxyoctanoyl-CoA + NAD+ | cytoplasm | 1.1.1.35 | E9O_08565 and unknown gene | -
3-hydroxyacyl-CoA dehydratase (3-hydroxyoctanoyl-CoA) | (S)-3-Hydroxyoctanoyl-CoA <=> H2O + trans-Oct-2-enoyl-CoA | cytoplasm | 4.2.1.17 | E9O_08565 | -
3-hydroxyacyl-CoA dehydrogenase (3-oxodecanoyl-CoA) | 3-Oxodecanoyl-CoA + H+ + NADH <=> (S)-3-Hydroxydecanoyl-CoA + NAD+ | cytoplasm | 1.1.1.35 | E9O_08565 and unknown gene | -
3-hydroxyacyl-CoA dehydratase (3-hydroxydecanoyl-CoA) | (S)-3-Hydroxydecanoyl-CoA <=> trans-Dec-2-enoyl-CoA + H2O | cytoplasm | 4.2.1.17 | E9O_08565 | -
3-hydroxyacyl-CoA dehydrogenase (3-oxododecanoyl-CoA) | 3-Oxododecanoyl-CoA + H+ + NADH <=> (S)-3-Hydroxydodecanoyl-CoA + NAD+ | cytoplasm | 1.1.1.35 | unknown gene and E9O_08565 | -
3-hydroxyacyl-CoA dehydratase (3-hydroxydodecanoyl-CoA) | (S)-3-Hydroxydodecanoyl-CoA <=> trans-Dodec-2-enoyl-CoA + H2O | cytoplasm | 4.2.1.17 | E9O_08565 | -
3-hydroxyacyl-CoA dehydrogenase (3-oxotetradecanoyl-CoA) | 3-Oxotetradecanoyl-CoA + H+ + NADH <=> (S)-3-Hydroxytetradecanoyl-CoA + NAD+ | cytoplasm | 1.1.1.35 | E9O_08565 and unknown gene | -
3-hydroxyacyl-CoA dehydratase (3-hydroxytetradecanoyl-CoA) | (S)-3-Hydroxytetradecanoyl-CoA <=> H2O + trans-Tetradec-2-enoyl-CoA | cytoplasm | 4.2.1.17 | E9O_08565 | -
3-hydroxyacyl-CoA dehydrogenase (3-oxohexadecanoyl-CoA) | 3-oxopalmitoyl-CoA(4-) + H+ + NADH <=> (S)-3-Hydroxyhexadecanoyl-CoA + NAD+ | cytoplasm | 1.1.1.35 | E9O_08565 and unknown gene | -
3-hydroxyacyl-CoA dehydratase (3-hydroxyhexadecanoyl-CoA) | (S)-3-Hydroxyhexadecanoyl-CoA <=> H2O + trans-Hexadec-2-enoyl-CoA | cytoplasm | 4.2.1.17 | E9O_08565 | -
3-hydroxyadipyl-CoA dehydrogenase (NADH) | (3S)-3-Hydroxyadipyl-CoA + NAD+ => H+ + NADH + 3-Oxoadipyl-CoA | cytoplasm | 1.1.1.35 | E9O_08565 and unknown gene | -
beta-ketoacyl-ACP synthase | Acetyl-ACP + H+ + Malonyl-[acyl-carrier protein] => acyl carrier protein + Acetoacetyl-ACP + CO2 | cytoplasm | 2.3.1.41 | (E9O_00305 and unknown gene) or E9O_05256 | -
3-oxoacyl-[acyl-carrier-protein] reductase (n-C4:0) | Acetoacetyl-ACP + H+ + NADPH <=> (3R)-3-Hydroxyacyl-[acyl-carrier protein] + NADP+ | cytoplasm | 1.1.1.100 | E9O_07723 or E9O_03779 | -
3-hydroxyacyl-[acyl-carrier-protein] dehydratase (n-C4:0) | (3R)-3-Hydroxyacyl-[acyl-carrier protein] => But-2-enoyl-[acyl-carrier protein] + H2O | cytoplasm | 4.2.1.59 | - | -
enoyl-[acyl-carrier-protein] reductase (NADH) (n-C4:0) | But-2-enoyl-[acyl-carrier protein] + H+ + NADH => Butyryl-ACP (n-C4:0ACP) + NAD+ | cytoplasm | 1.3.1.9 | E9O_05141 | -
3-oxoacyl-[acyl-carrier-protein] synthase (n-C6:0) | Butyryl-ACP (n-C4:0ACP) + H+ + Malonyl-[acyl-carrier protein] => 3-Oxohexanoyl-[acyl-carrier protein] + acyl carrier protein + CO2 | cytoplasm | 2.3.1.41 | (E9O_00305 and unknown gene) or E9O_05256 | -
3-oxoacyl-[acyl-carrier-protein] reductase (n-C6:0) | 3-Oxohexanoyl-[acyl-carrier protein] + H+ + NADPH <=> (R)-3-Hydroxyhexanoyl-[acyl-carrier protein] + NADP+ | cytoplasm | 1.1.1.100 | E9O_07723 or E9O_03779 | -
3-hydroxyacyl-[acyl-carrier-protein] dehydratase (n-C6:0) | (R)-3-Hydroxyhexanoyl-[acyl-carrier protein] => H2O + trans-Hex-2-enoyl-[acyl-carrier protein] | cytoplasm | 4.2.1.59 | - | -
enoyl-[acyl-carrier-protein] reductase (NADH) (n-C6:0) | H+ + NADH + trans-Hex-2-enoyl-[acyl-carrier protein] => Hexanoyl-ACP (n-C6:0ACP) + NAD+ | cytoplasm | 1.3.1.9 | E9O_05141 | -
3-oxoacyl-[acyl-carrier-protein] synthase (n-C8:0) | H+ + Hexanoyl-ACP (n-C6:0ACP) + Malonyl-[acyl-carrier protein] => 3-Oxooctanoyl-[acyl-carrier protein] + acyl carrier protein + CO2 | cytoplasm | 2.3.1.41 | (E9O_00305 and unknown gene) or E9O_05256 | -
3-oxoacyl-[acyl-carrier-protein] reductase (n-C8:0) | 3-Oxooctanoyl-[acyl-carrier protein] + H+ + NADPH <=> (R)-3-Hydroxyoctanoyl-[acyl-carrier protein] + NADP+ | cytoplasm | 1.1.1.100 | E9O_03779 or E9O_07723 | -
3-hydroxyacyl-[acyl-carrier-protein] dehydratase (n-C8:0) | (R)-3-Hydroxyoctanoyl-[acyl-carrier protein] => H2O + trans-Oct-2-enoyl-[acyl-carrier protein] | cytoplasm | 4.2.1.59 | - | -
enoyl-[acyl-carrier-protein] reductase (NADH) (n-C8:0) | H+ + NADH + trans-Oct-2-enoyl-[acyl-carrier protein] => NAD+ + Octanoyl-ACP (n-C8:0ACP) | cytoplasm | 1.3.1.9 | E9O_05141 | -
3-oxoacyl-[acyl-carrier-protein] synthase (n-C10:0) | H+ + Malonyl-[acyl-carrier protein] + Octanoyl-ACP (n-C8:0ACP) => 3-Oxodecanoyl-[acyl-carrier protein] + acyl carrier protein + CO2 | cytoplasm | 2.3.1.41 | (E9O_00305 and unknown gene) or E9O_05256 | -
3-oxoacyl-[acyl-carrier-protein] reductase (n-C10:0) | 3-Oxodecanoyl-[acyl-carrier protein] + H+ + NADPH <=> (R)-3-Hydroxydecanoyl-[acyl-carrier protein] + NADP+ | cytoplasm | 1.1.1.100 | E9O_03779 or E9O_07723 | -
3-hydroxyacyl-[acyl-carrier-protein] dehydratase (n-C10:0) | (R)-3-Hydroxydecanoyl-[acyl-carrier protein] => H2O + trans-Dec-2-enoyl-[acyl-carrier protein] | cytoplasm | 4.2.1.59 | - | -
enoyl-[acyl-carrier-protein] reductase (NADH) (n-C10:0) | H+ + NADH + trans-Dec-2-enoyl-[acyl-carrier protein] => Decanoyl-ACP (n-C10:0ACP) + NAD+ | cytoplasm | 1.3.1.9 | E9O_05141 | -
3-oxoacyl-[acyl-carrier-protein] synthase (n-C12:0) | Decanoyl-ACP (n-C10:0ACP) + H+ + Malonyl-[acyl-carrier protein] => 3-Oxododecanoyl-[acyl-carrier protein] + acyl carrier protein + CO2 | cytoplasm | 2.3.1.41 | (E9O_00305 and unknown gene) or E9O_05256 | -
3-oxoacyl-[acyl-carrier-protein] reductase (n-C12:0) | 3-Oxododecanoyl-[acyl-carrier protein] + H+ + NADPH <=> (R)-3-Hydroxydodecanoyl-[acyl-carrier protein] + NADP+ | cytoplasm | 1.1.1.100 | E9O_07723 or E9O_03779 | -
3-hydroxyacyl-[acyl-carrier-protein] dehydratase (n-C12:0) | (R)-3-Hydroxydodecanoyl-[acyl-carrier protein] => H2O + trans-Dodec-2-enoyl-[acyl-carrier protein] | cytoplasm | 4.2.1.59 | - | -
enoyl-[acyl-carrier-protein] reductase (NADH) (n-C12:0) | H+ + NADH + trans-Dodec-2-enoyl-[acyl-carrier protein] => Dodecanoyl-ACP (n-C12:0ACP) + NAD+ | cytoplasm | 1.3.1.9 | E9O_05141 | -
3-oxoacyl-[acyl-carrier-protein] synthase (n-C14:0) | Dodecanoyl-ACP (n-C12:0ACP) + H+ + Malonyl-[acyl-carrier protein] => 3-Oxotetradecanoyl-[acyl-carrier protein] + acyl carrier protein + CO2 | cytoplasm | 2.3.1.41 | (E9O_00305 and unknown gene) or E9O_05256 | -
3-oxoacyl-[acyl-carrier-protein] reductase (n-C14:0) | 3-Oxotetradecanoyl-[acyl-carrier protein] + H+ + NADPH <=> (R)-3-Hydroxytetradecanoyl-[acyl-carrier protein] + NADP+ | cytoplasm | 1.1.1.100 | E9O_03779 or E9O_07723 | -
3-hydroxyacyl-[acyl-carrier-protein] dehydratase (n-C14:0) | (R)-3-Hydroxytetradecanoyl-[acyl-carrier protein] => H2O + trans-Tetradec-2-enoyl-[acyl-carrier protein] | cytoplasm | 4.2.1.59 | - | -
enoyl-[acyl-carrier-protein] reductase (NADH) (n-C14:0) | H+ + NADH + trans-Tetradec-2-enoyl-[acyl-carrier protein] => Myristoyl-ACP (n-C14:0ACP) + NAD+ | cytoplasm | 1.3.1.9 | E9O_05141 | -
3-oxoacyl-[acyl-carrier-protein] synthase (n-C16:0) | H+ + Malonyl-[acyl-carrier protein] + Myristoyl-ACP (n-C14:0ACP) => 3-Oxohexadecanoyl-[acyl-carrier protein] + acyl carrier protein + CO2 | cytoplasm | 2.3.1.41 | (E9O_00305 and unknown gene) or E9O_05256 | -
3-oxoacyl-[acyl-carrier-protein] reductase (n-C16:0) | 3-Oxohexadecanoyl-[acyl-carrier protein] + H+ + NADPH <=> R-3-hydroxypalmitoyl-[acyl-carrier protein] + NADP+ | cytoplasm | 1.1.1.100 | E9O_03779 or E9O_07723 | -
3-hydroxyacyl-[acyl-carrier-protein] dehydratase (n-C16:0) | R-3-hydroxypalmitoyl-[acyl-carrier protein] => H2O + trans-Hexadec-2-enoyl-[acyl-carrier protein] | cytoplasm | 4.2.1.59 | - | -
enoyl-[acyl-carrier-protein] reductase (NADH) (n-C16:0) | H+ + NADH + trans-Hexadec-2-enoyl-[acyl-carrier protein] => NAD+ + Palmitoyl-ACP (n-C16:0ACP) | cytoplasm | 1.3.1.9 | E9O_05141 | -
3-oxoacyl-[acyl-carrier-protein] synthase (n-C18:0) | H+ + Malonyl-[acyl-carrier protein] + Palmitoyl-ACP (n-C16:0ACP) => 3-Oxooctadecanoyl-[acyl-carrier protein] + acyl carrier protein + CO2 | cytoplasm | 2.3.1.41 | E9O_00305 and unknown gene | -
3-oxoacyl-[acyl-carrier-protein] reductase (n-C18:0) | 3-Oxooctadecanoyl-[acyl-carrier protein] + H+ + NADPH <=> (R)-3-Hydroxyoctadecanoyl-[acyl-carrier protein] + NADP+ | cytoplasm | 1.1.1.100 | E9O_03779 or E9O_07723 | -
3-hydroxyacyl-[acyl-carrier-protein] dehydratase (n-C18:0) | (R)-3-Hydroxyoctadecanoyl-[acyl-carrier protein] => H2O + trans-octadec-2-enoyl-[acyl-carrier protein] | cytoplasm | 4.2.1.59 | - | -
enoyl-[acyl-carrier-protein] reductase (NADH) (n-C18:0) | H+ + NADH + trans-octadec-2-enoyl-[acyl-carrier protein] => NAD+ + Octadecanoyl-ACP (n-C18:0ACP) | cytoplasm | 1.3.1.9 | E9O_05141 | -

Genes: E9O_03779, E9O_07723, E9O_00305, E9O_05256, E9O_05141, E9O_08565, E9O_04309